Purine catabolism in Escherichia coli O104 H4 str 11 4632 C3
Subsystem of AGORA2 Escherichia coli O104 H4 str 11 4632 C3, a genome-scale metabolic model of Escherichia coli O104 H4 str 11 4632 C3, version 2.01. It holds 17 reactions and 25 genes.

- 5-amino-1-(5-phospho-D-ribosyl)imidazole-4-carboxylate + H+ → 5-amino-1-(5-phospho-D-ribosyl)imidazole + CO2 in the cytosol. 5aizc decarboxylase (EC 4.1.1.21), encoded by (EUMG_RS06750 and EUMG_RS06745) or EUMG_RS06750 or EUMG_RS06745. MetaNetX MNXR81638.
- 5-Hydroxyisourate + H2O ⇌ 5-Hydroxy-2-oxo-4-ureido-2,5-dihydro-1H-imidazole-5-carboxylate + H+ in the cytosol. 5-Hydroxyisourate amidohydrolase, encoded by WP_000126556.1 or EUMG_RS03260.
- Adenosine + H2O + H+ → Inosine + Ammonium in the cytosol. Adenosine Deaminase (EC 3.5.4.4), encoded by WP_000567490.1 or EUMG_RS24620. Rhea 24411; KEGG R01560; MetaNetX MNXR95432.
- Inosine + phosphate ⇌ Hypoxanthine + alpha-D-Ribose 1-phosphate in the cytosol. Purine-Nucleoside Phosphorylase (Inosine) (EC 2.4.2.1, 2.4.2.15), encoded by EUMG_RS09430 or EUMG_RS20100 or (WP_000224877.1 or WP_000084573.1). Rhea 27649; KEGG R01863; MetaNetX MNXR103347.
- Deoxyinosine + phosphate ⇌ 2-Deoxy-D-ribose 1-phosphate + Hypoxanthine in the cytosol. Purine-Nucleoside Phosphorylase (Deoxyinosine) (EC 2.4.2.1, 2.4.2.4), encoded by EUMG_RS09430 or EUMG_RS20100 or (WP_000084573.1 or WP_000224877.1). Rhea 27753; KEGG R02748; MetaNetX MNXR103348.
- 2-deoxyadenosine + phosphate ⇌ 2-Deoxy-D-ribose 1-phosphate + Adenine in the cytosol. Purine-Nucleoside Phosphorylase (Deoxyadenosine) (EC 2.4.2.1), encoded by EUMG_RS09430 or EUMG_RS20100 or (WP_000084573.1 or WP_000224877.1). Rhea 27745; KEGG R02557; MetaNetX MNXR103344.
- Deoxyguanosine + phosphate ⇌ 2-Deoxy-D-ribose 1-phosphate + Guanine in the cytosol. Purine-Nucleoside Phosphorylase (Deoxyguanosine) (EC 2.4.2.1, 2.4.2.4), encoded by EUMG_RS09430 or EUMG_RS20100 or (WP_000224877.1 or WP_000084573.1). Rhea 27741; KEGG R01969; MetaNetX MNXR103346.
- Guanine + H2O + H+ → Ammonium + Xanthine in the cytosol. Guanine Deaminase (EC 3.5.4.3), encoded by (WP_001295158.1 or EUMG_RS17825) or (EUMG_RS24620 or WP_000567490.1). Rhea 14668; KEGG R01676; MetaNetX MNXR100464.
- Diphosphate + Xanthosine 5-phosphate ⇌ 5-Phospho-alpha-D-ribose 1-diphosphate + Xanthine in the cytosol. Xanthine phosphoribosyltransferase, reversible (EC 2.4.2.22, 2.4.2.8), encoded by EUMG_RS08765 or EUMG_RS08085 or WP_001291990.1. MetaNetX MNXR70076.
- H2O + NAD+ + Xanthine → H+ + NADH + Urate in the cytosol. Xanthine:NAD+ Oxidoreductase (EC 1.17.1.4), encoded by EUMG_RS07875 or (EUMG_RS17905 and EUMG_RS17900 and EUMG_RS17910). MetaNetX MNXR5348.
- Guanosine + phosphate ⇌ Guanine + alpha-D-Ribose 1-phosphate in the cytosol. Purine-Nucleoside Phosphorylase (Guanosine) (EC 2.4.2.1, 2.4.2.15), encoded by EUMG_RS09430 or EUMG_RS20100 or (WP_000084573.1 or WP_000224877.1). Rhea 13236; KEGG R02147; MetaNetX MNXR103345.
- Nebularine + phosphate ⇌ Purine + alpha-D-Ribose 1-phosphate in the cytosol. Purine nucleoside:orthophosphate ribosyltransferase, encoded by WP_000224877.1 or WP_000084573.1.
- Adenosine + H2O → Adenine + D-ribose in the cytosol. adenosine hydrolase (EC 3.2.2.8), encoded by EUMG_RS21350 or EUMG_RS09220. MetaNetX MNXR68287.
- Allantoin + H2O → allantoate + H+ in the cytosol. allantoinase (EC 3.5.2.5), encoded by EUMG_RS06800. MetaNetX MNXR81659.
- H2O + IMP → Inosine + phosphate in the cytosol. 5-Nucleotidase (IMP) (EC 3.1.3.5, 3.1.3.99), encoded by EUMG_RS06950. Rhea 27721; KEGG R01126; MetaNetX MNXR102030.
- NAD+ + (-)-Ureidoglycolate → H+ + NADH + Oxalureate in the cytosol. ureidoglycolate dehydrogenase (EC 1.1.1.154), encoded by (WP_000703879.1 or EUMG_RS06775) or (EUMG_RS06775 or WP_000703879.1). MetaNetX MNXR5296.
- NADP+ + (-)-Ureidoglycolate ⇌ H+ + NADPH + Oxalureate in the cytosol. (S)-urdglyc[c]:nad[c]P+ oxidoreductase (EC 1.1.1.154), encoded by (EUMG_RS06775 or WP_000703879.1) or (WP_000703879.1 or EUMG_RS06775). MetaNetX MNXR6856.

Genes: EUMG_RS06750, EUMG_RS06745, WP_000126556.1, EUMG_RS03260, WP_000567490.1, EUMG_RS24620, EUMG_RS21350, EUMG_RS09220, EUMG_RS06800, WP_001295158.1, EUMG_RS17825, EUMG_RS06950, WP_000224877.1, WP_000084573.1, EUMG_RS09430, EUMG_RS20100, WP_000703879.1, EUMG_RS06775, EUMG_RS08765, EUMG_RS08085, WP_001291990.1, EUMG_RS07875, EUMG_RS17905, EUMG_RS17900, EUMG_RS17910